Tropane, piperidine and pyridine alkaloid biosynthesis in Streptococcus pyogenes serotype M1 (strain ATCC BAA-947 / MGAS5005)
Subsystem of Path2Models BMID000000140882, a genome-scale metabolic model of Streptococcus pyogenes serotype M1 (strain ATCC BAA-947 / MGAS5005). It holds 1 reaction and 1 gene.
The model assigns no subsystems; reactions are grouped by the KEGG pathway of their KEGG reaction, so a group may be only a fragment of its pathway. Arrows are two-way because the pipeline did not curate directions.

- 2-oxoglutarate + L-phenylalanine <-> keto-phenylpyruvate + L-glutamate in the intracellular. L-Phenylalanine:2-oxoglutarate aminotransferase (EC 2.6.1.1, 2.6.1.24, 2.6.1.42, 2.6.1.5, 2.6.1.57, 2.6.1.58, 2.6.1.60, 2.6.1.7, 2.6.1.9), encoded by MetaCyc_GHFC_592_MONOMER.